Threonine and Lysine Metabolism in an organism or community that the file does not name
Subsystem of Bacteroides vulgatus ERR1022358 (petemeng/metagenomics-best-practices), a genome-scale metabolic model of an organism or community that the file does not name. It holds 9 reactions and 9 genes.
The model file names no subsystems; reactions are grouped by the subsystem or pathway that their identifiers have in BiGG, VMH, KEGG or MetaCyc, so a group may be only a fragment of its pathway.

- LL-2,6-Diaminoheptanedioate <-> meso-2,6-Diaminoheptanedioate in the cytosol. diaminopimelate epimerase (EC 5.1.1.7), encoded by ERR1022358.contigs.RAST.CDS.1838 or ERR1022358.contigs.RAST.CDS.2944 or ERR1022358.contigs.RAST.CDS.1839. MetaNetX MNXR1432.
- meso-2,6-Diaminoheptanedioate + H+ -> CO2 + L-lysine in the cytosol. diaminopimelate decarboxylase (EC 4.1.1.20), encoded by ERR1022358.contigs.RAST.CDS.345. MetaNetX MNXR1430.
- L-lysine <-> (3S)-3,6-Diaminohexanoate in the cytosol. Lysine 2,3-aminomutase (EC 5.4.3.2), encoded by ERR1022358.contigs.RAST.CDS.1775 or ERR1022358.contigs.RAST.CDS.1774. MetaNetX MNXR3345.
- L-homoserine + NADP+ <-> L-Aspartate 4-semialdehyde + H+ + NADPH in the cytosol. homoserine dehydrogenase (NADPH) (EC 1.1.1.3), encoded by ERR1022358.contigs.RAST.CDS.471. MetaNetX MNXR3045.
- L-Aspartate 4-semialdehyde + NADP+ + phosphate <-> 4-Phospho-L-aspartate + H+ + NADPH in the cytosol. aspartate-semialdehyde dehydrogenase (EC 1.2.1.11), encoded by ERR1022358.contigs.RAST.CDS.3183. MetaNetX MNXR832.
- L-Aspartate 4-semialdehyde + Pyruvate -> 2,3-Dihydrodipicolinate + 2 H2O + H+ in the cytosol. dihydrodipicolinate synthase (EC 4.3.3.7), no gene assigned. MetaNetX MNXR1557.
- 2,3-Dihydrodipicolinate + H+ + NADPH -> NADP+ + 2,3,4,5-Tetrahydrodipicolinate in the cytosol. dihydrodipicolinate reductase (NADPH) (EC 1.3.1.26), no gene assigned. MetaNetX MNXR1556.
- ATP + L-homoserine -> ADP + H+ + O-phosphonato-L-homoserine(2-) in the cytosol. homoserine kinase (EC 2.7.1.39), no gene assigned. Rhea 13988; KEGG R01771; MetaNetX MNXR100737.
- H2O + O-phosphonato-L-homoserine(2-) -> phosphate + L-threonine in the cytosol. Threonine Synthase (EC 4.2.3.1), encoded by ERR1022358.contigs.RAST.CDS.473. KEGG R01466; MetaNetX MNXR104846.